# Pyrimidine metabolism - Curtobacterium sp. TC1
KEGG pathway curo00240
Organism: Curtobacterium sp. TC1 (Prokaryotes > Bacteria > Actinomycetota > Curtobacterium)
Projected from a reference pathway through KEGG orthologs, so not all of it need apply to this organism.
Only part of this genome's gene assignments is listed here.
Class: Metabolism > Nucleotide metabolism

[Reactions]
Orotate + 5-Phospho-alpha-D-ribose 1-diphosphate <=> Orotidine 5'-phosphate. Orotidine 5'-phosphate + Diphosphate <=> Orotate + 5-Phospho-alpha-D-ribose 1-diphosphate (R01870, EC 2.4.2.10). Catalysed by orotate phosphoribosyltransferase: pyrE (KZI27_04080).
dTMP => dTDP. ATP + dTMP <=> ADP + dTDP (R02094, EC 2.7.4.9). Catalysed by dTMP kinase: tmk (KZI27_13950).
dUMP => dUDP. ATP + dUMP <=> ADP + dUDP (R02098, EC 2.7.4.9). Catalysed by dTMP kinase: tmk.
dCTP => dUTP. dCTP + H2O <=> dUTP + Ammonia (R02325, EC 3.5.4.13). Catalysed by dCTP deaminase: dcd (KZI27_03575).
